A KEGG organism pathway
Organism: Shigella flexneri Shi06HN006 (serotype Yv) (Prokaryotes > Bacteria > Enterobacteria > Shigella)
Projected from a reference pathway through KEGG orthologs, so not all of it need apply to this organism.

## Genes
  SFyv_4125: RNA pyrophosphohydrolase [K08311; EC 3.6.1.-]
  SFyv_1623: Rne [K08300; EC 3.1.26.12]
  SFyv_5571: ATP-dependent RNA helicase rhlB [K03732; EC 5.6.2.7]
  SFyv_4055: Enolase [K01689; EC 4.2.1.11]
  SFyv_4654: Polyribonucleotide nucleotidyltransferase [K00962; EC 2.7.7.8]
  SFyv_1056: RhlE [K11927; EC 5.6.2.7]
  SFyv_6289: VacB [K12573; EC 3.1.13.1]
  SFyv_4649: ATP-dependent RNA helicase DeaD [K05592; EC 5.6.2.7]
  SFyv_5628: ATP-dependent DNA helicase RecQ [K03654; EC 5.6.2.4]
  SFyv_5573: transcription termination factor Rho [K03628]
  SFyv_5774: 6-phosphofructokinase [K00850; EC 2.7.1.11]
  SFyv_0019: Chaperone protein DnaK [K04043]
  SFyv_6239: 60 kDa chaperonin [K04077; EC 5.6.1.7]
  SFyv_6280: hypothetical protein [K03666]
  SFyv_3697: polyphosphate kinase [K00937; EC 2.7.4.1]
  SFyv_0181: poly polymerase [K00970; EC 2.7.7.19]

Name of this pathway: RNA degradation - Shigella flexneri Shi06HN006 (serotype Yv)
KEGG pathway sfs03018
Class: Genetic Information Processing > Folding, sorting and degradation
